Sulfur metabolism in Acinetobacter baumannii ZWS1219
Subsystem of AGORA2 Acinetobacter baumannii ZWS1219, a genome-scale metabolic model of Acinetobacter baumannii ZWS1219, version 2.01. It holds 8 reactions and 12 genes.

1. Adenosine phosphosulfate reductase (Menaquinol) (APSRmq), EC 1.8.4.8
   Menaquinol 8 + Phosphoadenosine phosphosulfate => 2 H+ + Menaquinone 8 + adenosine 3,5-bismonophosphate(4-) + Sulfite  (cytosol)
   Genes: 1224141.3.2928_12.peg or 1224141.3.756_12.peg

2. AMP,sulfite:(FAD) oxidoreductase (AMPSO3OX), EC 1.8.99.2
   AMP + FAD + 2 H+ + Sulfite <=> 5-adenylyl sulfate(2-) + FADH2  (cytosol)
   Genes: B837_RS28660 and B837_RS28665

3. sulfite reductase (NADPH2) (SULRi), EC 1.8.1.2
   5 H+ + 3 NADPH + Sulfite => 3 H2O + Hydrogen sulfide + 3 NADP+  (cytosol)
   Genes: 1224141.3.3000_14.peg

4. Sulfate adenyltransferase (SADT2), EC 2.7.7.4
   ATP + GTP + H2O + sulfate => 5-adenylyl sulfate(2-) + GDP + phosphate + Diphosphate  (cytosol)
   Genes: B837_RS24975 and B837_RS24980

5. Taurine dioxygenase (TAUDO), EC 1.14.11.17
   2-Oxoglutarate + O2 + Taurine => Aminoacetaldehyde + CO2 + H+ + Sulfite + Succinate  (cytosol)
   Genes: B837_RS27300

6. FMN-dependent monooxygenase taurine (TFMO2)
   Reduced FMN + O2 + Taurine => Aminoacetaldehyde + FMN + H2O + H+ + Sulfite  (cytosol)
   Genes: B837_RS19585

7. AMP,sulfite:thioredoxin-disulfide oxidoreductase(adenosine-5-phosphosulfate-forming) (PAAMOR), EC 1.8.4.10
   H2O + Phosphoadenosine phosphosulfate + Reduced thioredoxin => AMP + 2 H+ + phosphate + Sulfite + Oxidized thioredoxin  (cytosol)
   Genes: (B837_RS23115 or B837_RS33800) and B837_RS33800

8. Thioredoxin reductase (EC 1.8.1.9) (TRDRr)
   H+ + NADPH + Oxidized thioredoxin <=> NADP+ + Reduced thioredoxin  (cytosol)
   Genes: B837_RS23795